Pterin biosynthesis in Rhodopseudomonas palustris CGA009
Subsystem of Rhodopseudomonas_palustris_CGA009_SEED_model (yw595/SEED), a genome-scale metabolic model of Rhodopseudomonas palustris CGA009. It holds 5 reactions and 2 genes.

1. GTP 7,8-8,9-dihydrolase (rxn00302), EC 3.5.4.16
   H2O + GTP -> Formamidopyrimidine nucleoside triphosphate  (cytosol)
   Genes: peg.3373

2. Formamidopyrimidine nucleoside triphosphate 7,8-8,9-dihydrolase (rxn03419), EC 3.5.4.16
   H2O + Formamidopyrimidine nucleoside triphosphate <-> Formate + H+ + 2,5-Diaminopyrimidine nucleoside triphosphate  (cytosol)
   Genes: peg.3373

3. GTP 7,8-8,9-dihydrolase (rxn03421), EC 3.5.4.16
   2,5-Diaminopyrimidine nucleoside triphosphate <-> 2,5-Diamino-6-(5'-triphosphoryl-3',4'-trihydroxy-2'-oxopentyl)- amino-4-oxopyrimidine  (cytosol)
   Genes: peg.3373

4. 2-Amino-4-hydroxy-6-(erythro-1,2,3-trihydroxypropyl) (rxn03174), EC 3.5.4.16
   2,5-Diamino-6-(5'-triphosphoryl-3',4'-trihydroxy-2'-oxopentyl)- amino-4-oxopyrimidine -> H2O + 7,8-Dihydroneopterin 3'-triphosphate  (cytosol)
   Genes: peg.3373

5. 4a-hydroxytetrahydrobiopterin hydro-lyase (rxn03236), EC 4.2.1.96
   4a-Hydroxytetrahydrobiopterin <-> H2O + Dihydrobiopterin  (cytosol)
   Genes: peg.401

Genes: peg.3373, peg.401